Pathway: Propanoate metabolism - Phocaeicola dorei HS1_L_3_B_079
KEGG pathway bdh00640
Organism: Phocaeicola dorei HS1_L_3_B_079 (Prokaryotes > Bacteria > Bacteroidota > Phocaeicola)
The steps and any description are KEGG's general ones. This genome's genes are matched to them by orthology.
Class: Metabolism > Carbohydrate metabolism

[Propanoyl-CoA metabolism, propanoyl-CoA => succinyl-CoA (module M00741, partly present)]
Step 1: Propanoyl-CoA => (S)-Methylmalonyl-CoA. ATP + Propanoyl-CoA + HCO3- <=> ADP + Orthophosphate + (S)-Methylmalonyl-CoA (R01859, EC 6.4.1.3). Catalysed by propionyl-CoA carboxylase beta subunit: GV66_07800, GV66_16965.
Step 2: (S)-Methylmalonyl-CoA <=> (R)-Methylmalonyl-CoA. (R)-Methylmalonyl-CoA <=> (S)-Methylmalonyl-CoA (R02765, EC 5.1.99.1). Catalysed by methylmalonyl-CoA/ethylmalonyl-CoA epimerase: GV66_12995.
Step 3: (R)-Methylmalonyl-CoA <=> Succinyl-CoA (R00833, EC 5.4.99.2). Catalysed by methylmalonyl-CoA mutase: GV66_01735, GV66_01740.

[Further reactions]
- Oxaloacetate + Propanoyl-CoA <=> 2-Methylcitrate. 2-Methylcitrate + CoA <=> Propanoyl-CoA + Oxaloacetate + H2O (R00931, EC 2.3.3.5). Catalysed by 2-methylcitrate synthase: GV66_10090.
- (Z)-But-2-ene-1,2,3-tricarboxylate <=> (2S,3R)-3-Hydroxybutane-1,2,3-tricarboxylate. (2S,3R)-3-Hydroxybutane-1,2,3-tricarboxylate <=> (Z)-But-2-ene-1,2,3-tricarboxylate + H2O (R04425, EC 4.2.1.99). Catalysed by aconitate hydratase A / 2-methylisocitrate dehydratase: GV66_10080.
- Propanoyl-CoA <=> Propionyladenylate. Propionyladenylate + CoA <=> AMP + Propanoyl-CoA (R00926, EC 6.2.1.1). Catalysed by acetyl-CoA synthetase: GV66_03085.
- Propionyladenylate <=> Propanoate. ATP + Propanoate <=> Diphosphate + Propionyladenylate (R01354, EC 6.2.1.1). Catalysed by acetyl-CoA synthetase: GV66_03085.
- Propanoyl phosphate <=> Propanoyl-CoA. Propanoyl-CoA + Orthophosphate <=> Propanoyl phosphate + CoA (R00921, EC 2.3.1.8). Catalysed by phosphate acetyltransferase: GV66_02810.
- 2-Oxobutanoate <=> Propanoyl-CoA. 2-Oxobutanoate + CoA <=> Propanoyl-CoA + Formate (R06987, EC 2.3.1.54). Catalysed by formate C-acetyltransferase: GV66_15390.
- Thiamin diphosphate + 2-Oxobutanoate => 2-(alpha-Hydroxypropyl)thiamine diphosphate. 2-Oxobutanoate + Thiamin diphosphate <=> 2-(alpha-Hydroxypropyl)thiamine diphosphate + CO2 (R10996, EC 1.2.4.4). Catalysed by 2-oxoisovalerate dehydrogenase E1 component: GV66_10535.
- 2-(alpha-Hydroxypropyl)thiamine diphosphate + Enzyme N6-(lipoyl)lysine <=> Enzyme N6-(S-propyldihydrolipoyl)lysine + Thiamin diphosphate (R10997, EC 1.2.4.4). Catalysed by 2-oxoisovalerate dehydrogenase E1 component: GV66_10535.
- Enzyme N6-(dihydrolipoyl)lysine => Enzyme N6-(lipoyl)lysine. Enzyme N6-(dihydrolipoyl)lysine + NAD+ <=> Enzyme N6-(lipoyl)lysine + NADH + H+ (R07618, EC 1.8.1.4). Catalysed by dihydrolipoyl dehydrogenase: GV66_06160, GV66_10520.
- Propanoate <=> Propanoyl phosphate. ATP + Propanoate <=> ADP + Propanoyl phosphate (R01353, EC 2.7.2.1). Catalysed by acetate kinase: GV66_02815.
- Acetyl-CoA => Malonyl-CoA. ATP + Acetyl-CoA + HCO3- <=> ADP + Orthophosphate + Malonyl-CoA (R00742, EC 6.4.1.2). Catalysed by acetyl-CoA carboxylase, biotin carboxylase subunit: GV66_07790, GV66_16975.
- Glycerone phosphate => Methylglyoxal. Glycerone phosphate <=> Methylglyoxal + Orthophosphate (R01016, EC 4.2.3.3). Catalysed by methylglyoxal synthase: GV66_13065.
- Methylglyoxal => Hydroxyacetone. Methylglyoxal + NADPH + H+ <=> Hydroxyacetone + NADP+ (R02528, EC 1.1.1.-). Catalysed by NADP-dependent alcohol dehydrogenase: GV66_01165.
- Propane-1,2-diol <=> (S)-Lactaldehyde. Propane-1,2-diol + NAD+ <=> (S)-Lactaldehyde + NADH + H+ (R02257, EC 1.1.1.77). Catalysed by lactaldehyde reductase: GV66_05295.
